Pathway: Lysine degradation - Aggregatibacter actinomycetemcomitans D7S-1
KEGG pathway aan00310
Organism: Aggregatibacter actinomycetemcomitans D7S-1 (Prokaryotes > Bacteria > other Gammaproteobacteria > Aggregatibacter)
Projected from a reference pathway through KEGG orthologs, so not all of it need apply to this organism.
Class: Metabolism > Amino acid metabolism

## Reactions
* Acetoacetyl-CoA => Acetyl-CoA. 2 Acetyl-CoA <=> CoA + Acetoacetyl-CoA (R00238, EC 2.3.1.9). Catalysed by acetyl-CoA C-acetyltransferase: D7S_01808.
* [Dihydrolipoyllysine-residue succinyltransferase] S-glutaryldihydrolipoyllysine => Glutaryl-CoA. Glutaryl-CoA + Enzyme N6-(dihydrolipoyl)lysine <=> CoA + [Dihydrolipoyllysine-residue succinyltransferase] S-glutaryldihydrolipoyllysine (R02571, EC 2.3.1.61). Catalysed by 2-oxoglutarate dehydrogenase E2 component (dihydrolipoamide succinyltransferase): D7S_02159.
* Enzyme N6-(dihydrolipoyl)lysine => Enzyme N6-(lipoyl)lysine. Enzyme N6-(dihydrolipoyl)lysine + NAD+ <=> Enzyme N6-(lipoyl)lysine + NADH + H+ (R07618, EC 1.8.1.4). Catalysed by dihydrolipoyl dehydrogenase: D7S_00311.
* Acetoacetate + Butanoyl-CoA => Acetoacetyl-CoA. Butanoyl-CoA + Acetoacetate <=> Butanoic acid + Acetoacetyl-CoA (R01365, EC 2.8.3.9). Catalysed by acetate CoA/acetoacetate CoA-transferase alpha subunit: D7S_01811; acetate CoA/acetoacetate CoA-transferase beta subunit: D7S_01810.
